Reactions with no subsystem in an organism or community that the file does not name (part 2 of 3)
Subsystem of S7_minglc_871_04-11-2021 (andreas-wagner-uzh/community-assembly-2022), a genome-scale metabolic model of an organism or community that the file does not name. It holds 747 reactions.

235. ijo1366_ECOLI_382_UAMAS
   ATP + L-Alanine + uamr -> ADP + Phosphate + H+ + uama  (cytosol)

236. ijo1366_ECOLI_500_UAMAGS
   ATP + glu-D + uama -> ADP + Phosphate + H+ + uamag  (cytosol)

237. ijo1366_ECOLI_79_UAAGDS
   ATP + 26dap-M + uamag -> ADP + Phosphate + H+ + ugmd  (cytosol)

238. ijo1366_ECOLI_386_UGMDDS
   ATP + alaala + ugmd -> ADP + Phosphate + H+ + UDP-N-acetylmuramoyl-L-Ala-D-gamma-Glu-6-carboxy-L-Lys-(D-Ala)2  (cytosol)

239. ijo1366_ECOLI_1161_PAPPT3
   Undecaprenylphosphate + UDP-N-acetylmuramoyl-L-Ala-D-gamma-Glu-6-carboxy-L-Lys-(D-Ala)2 -> ump + uagmda  (cytosol)

240. ijo1366_ECOLI_571_UMPK
   ATP + ump <-> ADP + udp  (cytosol)

241. ijo1366_ECOLI_1156_UAGPT3
   uacgam + uagmda -> udp + H+ + uaagmda  (cytosol)

242. ijo1366_ECOLI_592_RNDR3
   cdp + trdrd -> H2O + trdox + dcdp  (cytosol)

243. ijo1366_ECOLI_919_TRDR
   NADPH + H+ + trdox -> NADP + trdrd  (cytosol)

244. ijo1366_ECOLI_350_RNDR1
   ADP + trdrd -> H2O + dadp + trdox  (cytosol)

245. dATP:D-hexose 6-phosphotransferase (R01330)
   dATP + man <-> dadp + man6p  (cytosol)

246. dATP:D-hexose 6-phosphotransferase (R01140)
   fru + dATP <-> D-fructose-6-phosphate + dadp  (cytosol)

247. ijo1366_ECOLI_734_GF6PTA
   L-Glutamine + D-fructose-6-phosphate -> L-Glutamate + gam6p  (cytosol)

248. ijo1366_ECOLI_503_GGPTRCS
   ATP + L-Glutamate + Putrescine -> ADP + Phosphate + H+ + Gamma-glutamyl-putrescine  (cytosol)

249. ijo1366_ECOLI_824_OHPBAT
   L-Glutamate + ohpb <-> 2-Oxoglutarate + 4-(Phosphonooxy)-threonine  (cytosol)

250. ijo1366_ECOLI_373_PTRCTA
   2-Oxoglutarate + Putrescine -> L-Glutamate + 4-Aminobutanal  (cytosol)

251. ijo1366_ECOLI_471_DHFS
   ATP + L-Glutamate + dhpt -> ADP + Phosphate + H+ + dhf  (cytosol)

252. ijo1366_ECOLI_691_DHFR
   NADPH + H+ + dhf <-> NADP + Tetrahydrofolate  (cytosol)

253. ijo1366_ECOLI_832_GLYCL
   NAD + Glycine + Tetrahydrofolate -> NADH + CO2 + 5-10-Methylenetetrahydrofolate + NH3  (cytosol)

254. ijo1366_ECOLI_1146_GHMT2r
   L-Serine + Tetrahydrofolate <-> H2O + Glycine + 5-10-Methylenetetrahydrofolate  (cytosol)

255. ijo1366_ECOLI_506_PRAGSr
   ATP + Glycine + 5-Phosphoribosylamine <-> ADP + Phosphate + H+ + gar  (cytosol)

256. ijo1366_ECOLI_43_GARFT
   10-Formyltetrahydrofolate + gar <-> H+ + Tetrahydrofolate + fgam  (cytosol)

257. ijo1366_ECOLI_42_AICART
   10-Formyltetrahydrofolate + aicar <-> Tetrahydrofolate + fprica  (cytosol)

258. Formate-tetrahydrofolate ligase (ijo1366_FTHFLi)
   ATP + for + Tetrahydrofolate -> ADP + Phosphate + 10-Formyltetrahydrofolate  (cytosol)

259. ijo1366_ECOLI_962_MTHFC
   H2O + methf <-> H+ + 10-Formyltetrahydrofolate  (cytosol)

260. ijo1366_ECOLI_946_IMPC
   H2O + imp <-> fprica  (cytosol)

261. ijo1366_ECOLI_484_PRFGS
   H2O + ATP + L-Glutamine + fgam -> ADP + Phosphate + L-Glutamate + H+ + fpram  (cytosol)

262. ijo1366_ECOLI_823_HSTPT
   L-Glutamate + imacp -> 2-Oxoglutarate + hisp  (cytosol)

263. Thymine,2-oxoglutarate:oxygen oxidoreductase (7-hydroxylating) (R01412)
   O2 + 2-Oxoglutarate + thym <-> CO2 + Succinate + 5-Hydroxymethyluracil  (cytosol)

264. Succinyl-CoA:citramalate CoA-transferase (R02956)
   Succinyl-CoA + Citramalate <-> Succinate + Citramalyl-CoA  (cytosol)

265. ijo1366_ECOLI_367_AKGDH
   NAD + CoA + 2-Oxoglutarate -> NADH + CO2 + Succinyl-CoA  (cytosol)

266. ijo1366_ECOLI_1052_HSST
   Succinyl-CoA + hom-L -> CoA + O-Succinyl-L-homoserine  (cytosol)

267. 2-Oxoglutarate:NADP+ 2-oxidoreductase (CoA-succinylating) (R00265)
   NADP + CoA + 2-Oxoglutarate <-> NADPH + CO2 + H+ + Succinyl-CoA  (cytosol)

268. ijo1366_ECOLI_825_UDPKAAT
   L-Glutamate + UDP-4-keto-pyranose <-> 2-Oxoglutarate + Uridine 5''-diphospho-{beta}-4-deoxy-4-amino-L-arabinose  (cytosol)

269. ijo1366_ECOLI_374_SDPTA
   2-Oxoglutarate + sl26da <-> L-Glutamate + sl2a6o  (cytosol)

270. ijo1366_ECOLI_502_GLNS
   ATP + L-Glutamate + NH3 -> ADP + Phosphate + L-Glutamine + H+  (cytosol)

271. ijo1366_ECOLI_819_IG3PS
   L-Glutamine + prlp -> L-Glutamate + H+ + eig3p + aicar  (cytosol)

272. ijo1366_ECOLI_713_TDPAGTA
   L-Glutamate + dtdp4d6dg -> 2-Oxoglutarate + dtdp4addg  (cytosol)

273. ijo1366_ECOLI_822_GLUDy
   H2O + NADP + L-Glutamate <-> NADPH + 2-Oxoglutarate + H+ + NH3  (cytosol)

274. ijo1366_ECOLI_501_GLU5K
   ATP + L-Glutamate -> ADP + glu5p  (cytosol)

275. ijo1366_ECOLI_827_G5SD
   NADPH + H+ + glu5p -> NADP + Phosphate + glu5sa  (cytosol)

276. ijo1366_ECOLI_828_G5SADs
   glu5sa -> H2O + H+ + 1pyr5c  (cytosol)

277. ijo1366_ECOLI_257_LEUTAi
   L-Glutamate + 4mop -> 2-Oxoglutarate + L-Leucine  (cytosol)

278. ijo1366_ECOLI_729_IGPDH
   eig3p -> H2O + imacp  (cytosol)

279. ijo1366_ECOLI_73_ADSL2r
   25aics <-> fum + aicar  (cytosol)

280. Fumarate dependent DHORD (ijo1366_DHORDfum)
   fum + dhor-S -> Succinate + orot  (cytosol)

281. ijo1366_ECOLI_1114_ORPT
   PPi + orot5p <-> PRPP + orot  (cytosol)

282. ijo1366_ECOLI_414_ANPRT
   anth + PRPP -> PPi + pran  (cytosol)

283. ijo1366_ECOLI_1125_PRAIi
   pran -> 2cpr5p  (cytosol)

284. ijo1366_ECOLI_125_IGPS
   H+ + 2cpr5p -> H2O + CO2 + 3ig3p  (cytosol)

285. ijo1366_ECOLI_217_TRPS3
   3ig3p -> indole + DL-Glyceraldehyde 3-phosphate  (cytosol)

286. ijo1366_ECOLI_689_TPI
   Glycerone-phosphate <-> DL-Glyceraldehyde 3-phosphate  (cytosol)

287. ijo1366_ECOLI_736_F6PA
   D-fructose-6-phosphate <-> dha + DL-Glyceraldehyde 3-phosphate  (cytosol)

288. ijo1366_ECOLI_1149_TGBPA
   D-Tagatose 1,6-biphosphate <-> Glycerone-phosphate + DL-Glyceraldehyde 3-phosphate  (cytosol)

289. ijo1366_ECOLI_753_FBA
   D-fructose-1,6-bisphosphate <-> Glycerone-phosphate + DL-Glyceraldehyde 3-phosphate  (cytosol)

290. Sedoheptulose 1,7-bisphosphate D-glyceraldehyde-3-phosphate-lyase (ijo1366_FBA3)
   s17bp <-> Glycerone-phosphate + D-Erythrose4-phosphate  (cytosol)

291. ijo1366_ECOLI_688_QULNS
   Glycerone-phosphate + iasp -> 2 H2O + Phosphate + quln  (cytosol)

292. ijo1366_ECOLI_33_NNDPR
   2 H+ + PRPP + quln -> CO2 + PPi + Nicotinate ribonucleotide  (cytosol)

293. ijo1366_ECOLI_519_NNATr
   ATP + H+ + Nicotinate ribonucleotide <-> PPi + dnad  (cytosol)

294. ijo1366_ECOLI_472_NADS1
   ATP + dnad + NH3 -> NAD + PPi + AMP + H+  (cytosol)

295. Transaldolase (ijo1366_TALA)
   DL-Glyceraldehyde 3-phosphate + s7p <-> D-fructose-6-phosphate + D-Erythrose4-phosphate  (cytosol)

296. Pyrophosphate:D-fructose-6-phosphate 1-phosphotransferase (R00764)
   PPi + D-fructose-6-phosphate <-> Phosphate + D-fructose-1,6-bisphosphate  (cytosol)

297. ITP:D-fructose-6-phosphate 1-phosphotransferase (R00770)
   ITP + D-fructose-6-phosphate <-> IDP + D-fructose-1,6-bisphosphate  (cytosol)

298. ITP:D-hexose 6-phosphotransferase (R01327)
   ITP + man <-> IDP + man6p  (cytosol)

299. Itaconate:CoA ligase (IDP-forming) (R02406)
   CoA + ITP + Itaconate <-> Phosphate + IDP + Itaconyl-CoA  (cytosol)

300. ijo1366_ECOLI_959_MN6PP
   H2O + man6p -> Phosphate + man  (cytosol)

301. ijo1366_ECOLI_539_HEX4
   ATP + man -> ADP + H+ + man6p  (cytosol)

302. D-Fructose-2,6-bisphosphate 2-phosphohydrolase (R00763)
   H2O + D-Fructose 2,6-bisphosphate <-> Phosphate + D-fructose-6-phosphate  (cytosol)

303. ijo1366_ECOLI_735_F6PP
   H2O + D-fructose-6-phosphate -> Phosphate + fru  (cytosol)

304. rxn12188 (R08548)
   H2O + D-fructose-1-phosphate <-> Phosphate + fru  (cytosol)

305. ijo1366_ECOLI_726_E4PD
   H2O + NAD + D-Erythrose4-phosphate <-> NADH + 2 H+ + 4per  (cytosol)

306. ijo1366_ECOLI_258_PERD
   NAD + 4per <-> NADH + H+ + ohpb  (cytosol)

307. Transketolase (ijo1366_TKT1)
   ribose-5-phosphate + D-Xylulose5-phosphate <-> DL-Glyceraldehyde 3-phosphate + s7p  (cytosol)

308. ijo1366_ECOLI_1128_XPPT
   PRPP + xan -> PPi + xmp  (cytosol)

309. ijo1366_ECOLI_818_GLUPRT
   H2O + L-Glutamine + PRPP -> PPi + L-Glutamate + 5-Phosphoribosylamine  (cytosol)

310. ijo1366_ECOLI_548_ATPPRT
   ATP + PRPP -> PPi + prbatp  (cytosol)

311. ijo1366_ECOLI_1009_PRATPP
   H2O + prbatp -> PPi + H+ + prbamp  (cytosol)

312. ijo1366_ECOLI_1008_PRAMPC
   H2O + prbamp -> prfp  (cytosol)

313. ijo1366_ECOLI_1126_PRMICI
   prfp <-> prlp  (cytosol)

314. ijo1366_ECOLI_554_PRPPS
   ATP + ribose-5-phosphate <-> AMP + H+ + PRPP  (cytosol)

315. ijo1366_ECOLI_38_PPPGO3
   3 fum + pppg9 -> 3 Succinate + ppp9  (cytosol)

316. ijo1366_ECOLI_754_FCLT
   Fe2+ + ppp9 -> Heme + 2 H+  (cytosol)

317. ijo1366_ECOLI_497_CTPS2
   H2O + ATP + L-Glutamine + UTP -> ADP + Phosphate + L-Glutamate + CTP + 2 H+  (cytosol)

318. ijo1366_ECOLI_645_DASYN161
   CTP + H+ + 1,2-dihexadec-9-enoyl-sn-glycerol 3-phosphate -> PPi + CDP-1,2-dihexadec-9-enoylglycerol  (cytosol)

319. ijo1366_ECOLI_598_PSSA161
   L-Serine + CDP-1,2-dihexadec-9-enoylglycerol -> CMP + H+ + Phosphatidylserine (dihexadec-9-enoyl, n-C16:1)  (cytosol)

320. ijo1366_ECOLI_929_PSD161
   H+ + Phosphatidylserine (dihexadec-9-enoyl, n-C16:1) -> CO2 + Phosphatidylethanolamine (dihexadec-9enoyl, n-C16:1)  (cytosol)

321. Ribonucleoside-triphosphate reductase (CTP) (flavodoxin) (ijo1366_RNTR3c2)
   CTP + 2 H+ + 2 flxr -> H2O + dCTP + 2 flxso  (cytosol)

322. ECOLI_758_FLDR
   NADPH + H+ + flxso -> NADP + flxr  (cytosol)

323. 2C-methyl-D-erythritol 2,4 cyclodiphosphate dehydratase (ijo1366_MECDPDH5)
   H+ + 2 flxr + 2mecdp -> H2O + 2 flxso + h2mb4p  (cytosol)

324. ijo1366_ECOLI_871_DMPPS
   NADH + H+ + h2mb4p -> H2O + NAD + dmpp  (cytosol)

325. ijo1366_ECOLI_1061_IPDDI
   ipdp <-> dmpp  (cytosol)

326. ijo1366_ECOLI_707_DMATT
   ipdp + dmpp -> PPi + Geranyldiphosphate  (cytosol)

327. ijo1366_ECOLI_853_GRTT
   ipdp + Geranyldiphosphate -> PPi + Farnesyldiphosphate  (cytosol)

328. Undecaprenyl diphosphate synthase (ijo1366_UDCPDPS)
   8 ipdp + Farnesyldiphosphate -> 8 PPi + udcpdp  (cytosol)

329. di-trans,poly-cis-decaprenyl-diphosphate:isopentenyl-diphosphate (R07269)
   ipdp + all trans Decaprenyl diphosphate <-> PPi + udcpdp  (cytosol)

330. Undecaprenyl-diphosphatase (ijo1366_UDCPDP)
   H2O + udcpdp -> Phosphate + H+ + Undecaprenylphosphate  (cytosol)

331. ijo1366_ECOLI_1160_UPLA4FNT
   Undecaprenylphosphate + Uridine 5''-diphospho-{beta}-4-deoxy-4-formamido-L-arabinose -> udp + Undecaprenyl phosphate-4-amino-4-formyl-L-arabinose  (cytosol)

332. ijo1366_ECOLI_1032_UPLA4FNF
   H2O + Undecaprenyl phosphate-4-amino-4-formyl-L-arabinose -> for + Undecaprenyl phosphate-4-amino-4-deoxy-L-arabinose  (cytosol)

333. 2-trans,6-trans-farnesyl-diphosphate 2-cis-trans-isomerase (R08746)
   Farnesyldiphosphate <-> (2Z,6E)-Farnesyl diphosphate  (cytosol)

334. ijo1366_ECOLI_767_OCTDPS
   5 ipdp + Farnesyldiphosphate -> 5 PPi + octdp  (cytosol)

335. ijo1366_ECOLI_255_HBZOPT
   4hbz + octdp -> PPi + 3ophb  (cytosol)

336. ijo1366_ECOLI_239_OPHBDC
   H+ + 3ophb -> CO2 + 2-Octaprenylphenol  (cytosol)

337. ijo1366_ECOLI_170_OPHHX3
   3 H2O + 2 ATP + NAD + 2-Octaprenylphenol -> NADH + 2 ADP + 2 Phosphate + 3 H+ + 2-Octaprenyl-6-hydroxyphenol  (cytosol)

338. ECOLI_759_RNTR2c
   GTP + flxr -> H2O + dGTP + flxso  (cytosol)

339. ECOLI_685_NTPTP1
   H2O + dGTP -> Deoxyguanosine + C03279  (cytosol)

340. ECOLI_1007_PPA2
   H2O + C03279 -> Phosphate + PPi + H+  (cytosol)

341. ijo1366_ECOLI_156_MEPCT
   CTP + H+ + 2me4p -> PPi + 4c2me  (cytosol)

342. ijo1366_ECOLI_252_CDPMEK
   ATP + 4c2me -> 2-phospho-4-(cytidine 5'-diphospho)-2-C-methyl-D-erythritol + ADP + H+  (cytosol)

343. ijo1366_ECOLI_171_MECDPS
   2-phospho-4-(cytidine 5'-diphospho)-2-C-methyl-D-erythritol -> CMP + 2mecdp  (cytosol)

344. ECOLI_157_MECDPDH2
   NADH + 2mecdp -> H2O + NAD + h2mb4p  (cytosol)

345. ijo1366_ECOLI_647_DASYN181
   CTP + H+ + 1,2-dioctadec-11-enoyl-sn-glycerol 3-phosphate -> PPi + CDP-1,2-dioctadec-11-enoylglycerol  (cytosol)

346. ijo1366_ECOLI_644_DASYN160
   CTP + H+ + 1,2-dihexadecanoyl-sn-glycerol 3-phosphate -> PPi + CDP-1,2-dihexadecanoylglycerol  (cytosol)

347. ijo1366_ECOLI_601_PSSA160
   L-Serine + CDP-1,2-dihexadecanoylglycerol -> CMP + H+ + Phosphatidylserine (dihexadecanoyl, n-C16:0)  (cytosol)

348. ijo1366_ECOLI_928_PSD160
   H+ + Phosphatidylserine (dihexadecanoyl, n-C16:0) -> CO2 + Phosphatidylethanolamine (dihexadecanoyl, n-C16:0)  (cytosol)

349. ijo1366_ECOLI_641_DASYN120
   CTP + H+ + 1,2-didodecanoyl-sn-glycerol 3-phosphate -> PPi + CDP-1,2-didodecanoylglycerol  (cytosol)

350. ijo1366_ECOLI_595_PSSA120
   L-Serine + CDP-1,2-didodecanoylglycerol -> CMP + H+ + Phosphatidylserine (didodecanoyl, n-C12:0)  (cytosol)

351. ijo1366_ECOLI_817_GLUN
   H2O + L-Glutamine -> L-Glutamate + NH3  (cytosol)

352. ijo1366_ECOLI_433_ASNS1
   H2O + ATP + L-Aspartate + L-Glutamine -> PPi + AMP + L-Glutamate + H+ + L-Asparagine  (cytosol)

353. ijo1366_ECOLI_937_HISTP
   H2O + hisp -> Phosphate + histd  (cytosol)

354. ijo1366_ECOLI_938_HISTD
   H2O + 2 NAD + histd -> 2 NADH + 3 H+ + L-Histidine  (cytosol)

355. ijo1366_ECOLI_488_PRAIS
   ATP + fpram -> ADP + Phosphate + 2 H+ + air  (cytosol)

356. ijo1366_ECOLI_364_AMPMS2
   H2O + NAD + air -> NADH + 2 for + 3 H+ + 4ampm  (cytosol)

357. ijo1366_ECOLI_251_PMPK
   ATP + 4ampm -> ADP + 2mahmp  (cytosol)

358. ijo1366_ECOLI_152_TMPPP
   H+ + 4mpetz + 2mahmp -> PPi + thmmp  (cytosol)

359. ijo1366_ECOLI_564_TMPK
   ATP + thmmp -> ADP + TPP  (cytosol)

360. ijo1366_ECOLI_363_AIRC2
   ATP + hco3 + air -> 5-phosphoribosyl-5-carboxyaminoimidazole + ADP + Phosphate + H+  (cytosol)

361. Glycine:oxaloacetate aminotransferase (R00373)
   Oxaloacetate + Glycine <-> glx + L-Aspartate  (cytosol)

362. L-Kynurenine:glyoxylote aminotransferase (cyclizing) (R01957)
   glx + L-Kynurenine <-> Glycine + 4-(2-Aminophenyl)-2,4-dioxobutanoate  (cytosol)

363. D-threonine acetaldehyde-lyase (glycine-forming) (R08195)
   D-Threonine <-> Glycine + Acetaldehyde  (cytosol)

364. ijo1366_ECOLI_291_ALDD2y
   H2O + NADP + Acetaldehyde -> NADPH + Acetate + 2 H+  (cytosol)

365. Acetyl-CoA:citrate CoA-transferase (R01323)
   Acetyl-CoA + Citrate <-> Acetate + (3S)-Citryl-CoA  (cytosol)

366. ijo1366_ECOLI_286_ACKr
   ATP + Acetate <-> ADP + actp  (cytosol)

367. ijo1366_ECOLI_28_GLXCL
   2 glx + H+ -> CO2 + 2h3oppan  (cytosol)

368. ijo1366_ECOLI_830_GLYCLTDx
   NADH + glx + H+ -> NAD + glyclt  (cytosol)

369. ijo1366_ECOLI_138_GLYCTO4
   glyclt + 2dmmq8 -> 2-Demethylmenaquinol 8 + glx  (cytosol)

370. ijo1366_ECOLI_141_AMMQLT8
   2-Demethylmenaquinol 8 + S-Adenosyl-L-methionine -> S-Adenosyl-homocysteine + H+ + Menaquinol  (cytosol)

371. ijo1366_ECOLI_144_TMAOR2
   2-Demethylmenaquinol 8 + H+ + tmao -> H2O + tma + 2dmmq8  (cytosol)

372. NADH:trimethylamine-N-oxide oxidoreductase (R02559)
   H2O + NAD + tma <-> NADH + H+ + tmao  (cytosol)

373. ijo1366_ECOLI_140_NADPHQR4
   NADPH + H+ + 2dmmq8 -> 2-Demethylmenaquinol 8 + NADP  (cytosol)

374. ijo1366_ECOLI_845_GLYCTO3
   glyclt + mql7 -> glx + Menaquinol  (cytosol)

375. ijo1366_ECOLI_846_GLYCTO2
   glyclt + Q -> glx + QH2  (cytosol)

376. ijo1366_ECOLI_436_ASPK
   ATP + L-Aspartate <-> ADP + 4-Phospho-L-aspartate  (cytosol)

377. ijo1366_ECOLI_444_ASAD
   NADP + Phosphate + aspsa <-> NADPH + H+ + 4-Phospho-L-aspartate  (cytosol)

378. ijo1366_ECOLI_437_ASPCT
   L-Aspartate + cbp -> Phosphate + H+ + cbasp  (cytosol)

379. ijo1366_ECOLI_694_DHORTS
   H2O + dhor-S <-> H+ + cbasp  (cytosol)

380. ijo1366_ECOLI_439_ADSS
   GTP + L-Aspartate + imp -> Phosphate + gdp + 2 H+ + dcamp  (cytosol)

381. ijo1366_ECOLI_262_PRASCS
   ATP + L-Aspartate + 5aizc -> ADP + Phosphate + H+ + 25aics  (cytosol)

382. ijo1366_ECOLI_721_TMDS
   5-10-Methylenetetrahydrofolate + dump -> dtmp + dhf  (cytosol)

383. ijo1366_ECOLI_476_DTMPK
   ATP + dtmp <-> ADP + dTDP  (cytosol)

384. ijo1366_ECOLI_475_NDPK4
   ATP + dTDP <-> ADP + TTP  (cytosol)

385. ijo1366_ECOLI_247_ABUTD
   H2O + NAD + 4-Aminobutanal -> NADH + 2 H+ + 4abut  (cytosol)

386. ijo1366_ECOLI_725_PDX5PS
   NAD + 4-(Phosphonooxy)-threonine + dxyl5p -> 2 H2O + NADH + Phosphate + CO2 + H+ + pdx5p  (cytosol)

387. ijo1366_ECOLI_1112_PDX5POi
   O2 + pdx5p -> Pyridoxal phosphate + H2O2  (cytosol)

388. ijo1366_ECOLI_384_ALATA_L2
   Pyridoxal phosphate + L-Alanine -> Pyruvate + pyam5p  (cytosol)

389. ijo1366_ECOLI_978_PYAM5PO
   H2O + O2 + pyam5p -> Pyridoxal phosphate + H2O2 + NH3  (cytosol)

390. ijo1366_ECOLI_380_ALATA_D2
   Pyridoxal phosphate + D-Alanine -> Pyruvate + pyam5p  (cytosol)

391. ijo1366_ECOLI_1012_HYPOE
   H2O + pyam5p -> Phosphate + pydam  (cytosol)

392. ijo1366_ECOLI_795_PGAMT
   gam1p <-> gam6p  (cytosol)

393. ijo1366_ECOLI_1155_RNDR4
   udp + trdrd -> H2O + trdox + dudp  (cytosol)

394. ECOLI_478_URIDK2r
   ATP + dump <-> ADP + dudp  (cytosol)

395. ijo1366_ECOLI_793_GLTPD
   NAD + galt1p <-> NADH + H+ + tag6p-D  (cytosol)

396. ijo1366_ECOLI_533_HEPK2
   ATP + Heptosyl-phospho-heptosyl-heptosyl-kdo2-lipidA -> ADP + H+ + Phospho-heptosyl-phospho-heptosyl-heptosyl-kdo2-lipidA  (cytosol)

397. 4-Aminobenzoate carboxy-lyase (R01860)
   4abz <-> CO2 + Aniline  (cytosol)

398. 2-Aminobenzoate carboxy-lyase (R00990)
   anth <-> CO2 + Aniline  (cytosol)

399. ijo1366_ECOLI_783_GPDDA3
   H2O + g3ps -> L-Serine + H+ + Glycerol-3-phosphate  (cytosol)

400. ijo1366_ECOLI_607_PSSA180
   L-Serine + CDP-1,2-dioctadecanoylglycerol -> CMP + H+ + Phosphatidylserine (dioctadecanoyl, n-C18:0)  (cytosol)

401. ijo1366_ECOLI_930_PSD180
   H+ + Phosphatidylserine (dioctadecanoyl, n-C18:0) -> CO2 + Phosphatidylethanolamine (dioctadecanoyl, n-C18:0)  (cytosol)

402. ijo1366_ECOLI_613_PSSA140
   L-Serine + CDP-1,2-ditetradecanoylglycerol -> CMP + H+ + Phosphatidylserine (ditetradecanoyl, n-C14:0)  (cytosol)

403. ijo1366_ECOLI_522_SERASr
   ATP + L-Serine + H+ <-> PPi + L-seryl-AMP  (cytosol)

404. Acyl-phosphate:glycerol-3-phosphate acyltransferase (C14:0) (ijo1366_APG3PAT140)
   Glycerol-3-phosphate + Tetradecanoyl-phosphate (n-C14:0) -> 1-tetradecanoyl-sn-glycerol 3-phosphate + Phosphate + H+  (cytosol)

405. ijo1366_ECOLI_842_G3PAT160
   Glycerol-3-phosphate + palmACP -> 1-hexadecanoyl-sn-glycerol 3-phosphate + ACP  (cytosol)

406. ijo1366_ECOLI_57_AGPAT160
   1-hexadecanoyl-sn-glycerol 3-phosphate + palmACP -> ACP + 1,2-dihexadecanoyl-sn-glycerol 3-phosphate  (cytosol)

407. ijo1366_ECOLI_206_UAGAAT
   uacgam + 3hmrsACP <-> ACP + u3aga  (cytosol)

408. ijo1366_ECOLI_331_AACPS6
   ATP + ACP + ocdca -> PPi + AMP + Octadecanoyl-ACP (n-C18:0ACP)  (cytosol)

409. Acyl-(acyl carrier protein):phosphate acyltransferase (C18:0) (ijo1366_ACPPAT180)
   Phosphate + H+ + Octadecanoyl-ACP (n-C18:0ACP) -> ACP + Octadecanoyl-phosphate (n-C18:0)  (cytosol)

410. ijo1366_ECOLI_336_MCOATA
   Malonyl-CoA + ACP <-> CoA + Malonyl-acyl-carrierprotein-  (cytosol)

411. ijo1366_ECOLI_677_3OAS140
   H+ + Malonyl-acyl-carrierprotein- + ddcaACP -> CO2 + ACP + 3omrsACP  (cytosol)

412. ijo1366_ECOLI_335_AACPS2
   ATP + ACP + Tetradecenoate (n-C14:1) -> PPi + AMP + Cis-tetradec-7-enoyl-[acyl-carrier protein] (n-C14:1)  (cytosol)

413. ijo1366_ECOLI_884_3OAS161
   H+ + Malonyl-acyl-carrierprotein- + Cis-tetradec-7-enoyl-[acyl-carrier protein] (n-C14:1) -> 3-oxo-cis-palm-9-eoyl-[acyl-carrier protein] + CO2 + ACP  (cytosol)

414. ijo1366_ECOLI_224_3OAR161
   3-oxo-cis-palm-9-eoyl-[acyl-carrier protein] + NADPH + H+ -> (R)-3-hydroxy-cis-palm-9-eoyl-[acyl-carrier protein] + NADP  (cytosol)

415. ijo1366_ECOLI_191_3HAD161
   (R)-3-hydroxy-cis-palm-9-eoyl-[acyl-carrier protein] -> H2O + Trans-3-cis-9-palmitoleoyl-[acyl-carrier protein]  (cytosol)

416. ijo1366_ECOLI_911_EAR161y
   NADPH + H+ + Trans-3-cis-9-palmitoleoyl-[acyl-carrier protein] -> NADP + Cis-hexadec-9-enoyl-[acyl-carrier protein] (n-C16:1)  (cytosol)

417. ijo1366_ECOLI_56_AGPAT161
   1-hexadec-9-enoyl-sn-glycerol 3-phosphate + Cis-hexadec-9-enoyl-[acyl-carrier protein] (n-C16:1) -> ACP + 1,2-dihexadec-9-enoyl-sn-glycerol 3-phosphate  (cytosol)

418. ijo1366_ECOLI_329_AACPS3
   ATP + ACP + hdca -> PPi + AMP + palmACP  (cytosol)

419. ijo1366_ECOLI_989_PAPA161
   H2O + 1,2-dihexadec-9-enoyl-sn-glycerol 3-phosphate -> 1,2-Diacyl-sn-glycerol (dihexadec-9-enoyl, n-C16:1) + Phosphate  (cytosol)

420. ijo1366_ECOLI_51_DAGK161
   1,2-Diacyl-sn-glycerol (dihexadec-9-enoyl, n-C16:1) + ATP -> ADP + H+ + 1,2-dihexadec-9-enoyl-sn-glycerol 3-phosphate  (cytosol)

421. ijo1366_ECOLI_836_G3PAT161
   Glycerol-3-phosphate + Cis-hexadec-9-enoyl-[acyl-carrier protein] (n-C16:1) -> 1-hexadec-9-enoyl-sn-glycerol 3-phosphate + ACP  (cytosol)

422. ijo1366_ECOLI_233_3OAR140
   NADPH + H+ + 3omrsACP <-> NADP + 3hmrsACP  (cytosol)

423. ijo1366_ECOLI_205_U23GAAT
   3hmrsACP + u3hga -> H+ + ACP + u23ga  (cytosol)

424. ijo1366_ECOLI_1029_USHD
   H2O + u23ga -> 2 H+ + ump + lipidX  (cytosol)

425. ijo1366_ECOLI_1074_LPADSS
   u23ga + lipidX -> udp + H+ + lipidAds  (cytosol)

426. ijo1366_ECOLI_537_TDSK
   ATP + lipidAds -> ADP + H+ + 2,3,2'3'-Tetrakis(beta-hydroxymyristoyl)-D-glucosaminyl-1,6-beta-D-glucosamine 1,4'-bisphosphate  (cytosol)

427. ijo1366_ECOLI_204_3HAD140
   3hmrsACP -> H2O + tmrs2eACP  (cytosol)

428. ijo1366_ECOLI_915_EAR140y
   NADPH + H+ + tmrs2eACP -> NADP + myrsACP  (cytosol)

429. ijo1366_ECOLI_881_3OAS160
   H+ + Malonyl-acyl-carrierprotein- + myrsACP -> CO2 + ACP + 3opalmACP  (cytosol)

430. ijo1366_ECOLI_238_3OAR160
   NADPH + H+ + 3opalmACP <-> NADP + 3hpalmACP  (cytosol)

431. ijo1366_ECOLI_213_3HAD160
   3hpalmACP -> H2O + tpalm2eACP  (cytosol)

432. ijo1366_ECOLI_905_EAR160x
   NADH + H+ + tpalm2eACP -> NAD + palmACP  (cytosol)

433. ijo1366_ECOLI_585_3OAS60
   H+ + Malonyl-acyl-carrierprotein- + Butyryl-ACP -> CO2 + ACP + 3-Oxohexanoyl-[acp]  (cytosol)

434. ijo1366_ECOLI_232_3OAR60
   NADPH + H+ + 3-Oxohexanoyl-[acp] <-> NADP + 3hhexACP  (cytosol)

435. ijo1366_ECOLI_203_3HAD60
   3hhexACP -> H2O + thex2eACP  (cytosol)

436. ijo1366_ECOLI_914_EAR60y
   NADPH + H+ + thex2eACP -> NADP + Hexanoyl-ACP  (cytosol)

437. ijo1366_ECOLI_874_3OAS80
   H+ + Malonyl-acyl-carrierprotein- + Hexanoyl-ACP -> CO2 + ACP + 3-oxooctanoyl-acp  (cytosol)

438. ijo1366_ECOLI_235_3OAR80
   NADPH + H+ + 3-oxooctanoyl-acp <-> NADP + 3hoctACP  (cytosol)

439. ijo1366_ECOLI_210_3HAD80
   3hoctACP -> H2O + toct2eACP  (cytosol)

440. ijo1366_ECOLI_903_EAR80x
   NADH + H+ + toct2eACP -> NAD + ocACP  (cytosol)

441. ijo1366_ECOLI_882_3OAS100
   H+ + Malonyl-acyl-carrierprotein- + ocACP -> CO2 + ACP + 3-oxodecanoyl-acp  (cytosol)

442. ijo1366_ECOLI_229_3OAR100
   NADPH + H+ + 3-oxodecanoyl-acp <-> NADP + (R)-3-Hydroxydecanoyl-[acyl-carrier protein]  (cytosol)

443. ijo1366_ECOLI_198_3HAD100
   (R)-3-Hydroxydecanoyl-[acyl-carrier protein] -> H2O + tdec2eACP  (cytosol)

444. ijo1366_ECOLI_1151_T2DECAI
   tdec2eACP <-> Cis-dec-3-enoyl-[acyl-carrier protein] (n-C10:1)  (cytosol)

445. ijo1366_ECOLI_590_3OAS121
   H+ + Malonyl-acyl-carrierprotein- + Cis-dec-3-enoyl-[acyl-carrier protein] (n-C10:1) -> 3-oxo-cis-dodec-5-enoyl-[acyl-carrier protein] + CO2 + ACP  (cytosol)

446. ijo1366_ECOLI_222_3OAR121
   3-oxo-cis-dodec-5-enoyl-[acyl-carrier protein] + NADPH + H+ -> (R)-3-hydroxy-cis-dodec-5-enoyl-[acyl-carrier protein] + NADP  (cytosol)

447. ijo1366_ECOLI_188_3HAD121
   (R)-3-hydroxy-cis-dodec-5-enoyl-[acyl-carrier protein] -> H2O + Trans-3-cis-5-dodecenoyl-[acyl-carrier protein]  (cytosol)

448. ijo1366_ECOLI_896_EAR121x
   NADH + H+ + Trans-3-cis-5-dodecenoyl-[acyl-carrier protein] -> NAD + Cis-dodec-5-enoyl-[acyl-carrier protein] (n-C12:1)  (cytosol)

449. ijo1366_ECOLI_589_3OAS141
   H+ + Malonyl-acyl-carrierprotein- + Cis-dodec-5-enoyl-[acyl-carrier protein] (n-C12:1) -> 3-oxo-cis-myristol-7-eoyl-[acyl-carrier protein] + CO2 + ACP  (cytosol)

450. ijo1366_ECOLI_223_3OAR141
   3-oxo-cis-myristol-7-eoyl-[acyl-carrier protein] + NADPH + H+ -> (R)-3-hydroxy-cis-myristol-7-eoyl-[acyl-carrier protein] + NADP  (cytosol)

451. ijo1366_ECOLI_190_3HAD141
   (R)-3-hydroxy-cis-myristol-7-eoyl-[acyl-carrier protein] -> H2O + Trans-3-cis-7-myristoleoyl-[acyl-carrier protein]  (cytosol)

452. ijo1366_ECOLI_910_EAR141y
   NADPH + H+ + Trans-3-cis-7-myristoleoyl-[acyl-carrier protein] -> NADP + Cis-tetradec-7-enoyl-[acyl-carrier protein] (n-C14:1)  (cytosol)

453. ijo1366_ECOLI_913_EAR100y
   NADPH + H+ + tdec2eACP -> NADP + Decanoyl-ACP  (cytosol)

454. ijo1366_ECOLI_667_3OAS120
   H+ + Malonyl-acyl-carrierprotein- + Decanoyl-ACP -> CO2 + ACP + 3oddecACP  (cytosol)

455. ijo1366_ECOLI_228_3OAR120
   NADPH + H+ + 3oddecACP <-> NADP + 3hddecACP  (cytosol)

456. ijo1366_ECOLI_197_3HAD120
   3hddecACP -> H2O + tddec2eACP  (cytosol)

457. ijo1366_ECOLI_899_EAR120x
   NADH + H+ + tddec2eACP -> NAD + ddcaACP  (cytosol)

458. ijo1366_ECOLI_55_AGPAT120
   1-dodecanoyl-sn-glycerol 3-phosphate + ddcaACP -> ACP + 1,2-didodecanoyl-sn-glycerol 3-phosphate  (cytosol)

459. ijo1366_ECOLI_985_PAPA120
   H2O + 1,2-didodecanoyl-sn-glycerol 3-phosphate -> 1,2-Diacyl-sn-glycerol (didodecanoyl, n-C12:0) + Phosphate  (cytosol)

460. ijo1366_ECOLI_47_DAGK120
   1,2-Diacyl-sn-glycerol (didodecanoyl, n-C12:0) + ATP -> ADP + H+ + 1,2-didodecanoyl-sn-glycerol 3-phosphate  (cytosol)

461. ijo1366_ECOLI_678_FA120ACPHi
   H2O + ddcaACP -> H+ + ACP + ddca  (cytosol)

462. Lipoyl(octanoyl) transferase (ijo1366_LIPOCT)
   H+ + ocACP -> ACP + Octanoate (protein bound)  (cytosol)

463. Lipoate synthase (ijo1366_LIPOS)
   [4Fe-4S] iron-sulfur cluster + NAD + 2 S-Adenosyl-L-methionine + H+ + Octanoate (protein bound) -> [2Fe-2S] iron-sulfur cluster + NADH + 2 Fe2+ + 2 L-Methionine + 2 dad-5 + Lipoate (protein bound)  (cytosol)

464. ijo1366_ECOLI_755_SHCHF
   Fe2+ + scl -> 3 H+ + Siroheme  (cytosol)

465. SUF [2Fe-2S] Synthesis II (ijo1366_S2FE2SS2)
   H2O + ATP + 2 Fe2+ + fadh2 + SufBCD with bound [2Fe-2S] cluster + 2 SufSE with bound sulfur -> ADP + Phosphate + FAD + 7 H+ + SufBCD with two bound [2Fe-2S] clusters + 2 SufSE sulfur acceptor complex  (cytosol)

466. ISC [2Fe-2S] Synthesis (ijo1366_I2FE2SS)
   2 Fe2+ + fadh2 + 2 IscS with bound sulfur + IscU scaffold protein -> FAD + 6 H+ + 2 IscS sulfur acceptor protein + IscU with bound [2Fe-2S] cluster  (cytosol)

467. ISC Cysteine desulfuration (ijo1366_ICYSDS)
   L-Cysteine + IscS sulfur acceptor protein -> L-Alanine + IscS with bound sulfur  (cytosol)

468. 8-amino-7-oxononanoate synthase (ijo1366_AOXSr2)
   L-Alanine + Pimeloyl-[acyl-carrier protein] -> CO2 + ACP + 8aonn  (cytosol)

469. ECOLI_383_AOXSr
   L-Alanine + H+ + Pimeloyl-CoA <-> CoA + CO2 + 8aonn  (cytosol)

470. ijo1366_ECOLI_281_AMAOTr
   S-Adenosyl-L-methionine + 8aonn <-> dann + amob  (cytosol)

471. ijo1366_ECOLI_453_DBTS
   ATP + CO2 + dann -> ADP + Phosphate + 3 H+ + dtbt  (cytosol)

472. ECOLI_395_BTS4
   S-Adenosyl-L-methionine + S + dtbt -> L-Methionine + H+ + btn + dad-5  (cytosol)

473. L-Methionine racemase (R00655)
   L-Methionine <-> met-D  (cytosol)

474. ijo1366_ECOLI_526_METAT
   H2O + ATP + L-Methionine -> Phosphate + PPi + S-Adenosyl-L-methionine  (cytosol)

475. ijo1366_ECOLI_11_UPP3MT
   2 S-Adenosyl-L-methionine + UroporphyrinogenIII -> 2 S-Adenosyl-homocysteine + H+ + dscl  (cytosol)

476. ijo1366_ECOLI_710_SHCHD2
   NAD + dscl -> NADH + H+ + scl  (cytosol)

477. ijo1366_ECOLI_6_CPPPGO2
   2 S-Adenosyl-L-methionine + cpppg3 -> 2 CO2 + 2 L-Methionine + pppg9 + 2 dad-5  (cytosol)

478. ijo1366_ECOLI_663_5DOAN
   H2O + dad-5 -> 5'-deoxyribose + Adenine  (cytosol)

479. Malonyl-CoA methyltransferase (ijo1366_MALCOAMT)
   S-Adenosyl-L-methionine + Malonyl-CoA -> S-Adenosyl-homocysteine + Malonyl-CoA methyl ester  (cytosol)

480. 3-Oxo-glutaryl-[ACP] methyl ester synthase (ijo1366_OGMEACPS)
   H+ + Malonyl-acyl-carrierprotein- + Malonyl-CoA methyl ester -> CoA + CO2 + 3-Oxo-glutaryl-[acyl-carrier protein] methyl ester  (cytosol)

481. 3-Oxo-glutaryl-[ACP] methyl ester reductase (ijo1366_OGMEACPR)
   NADPH + H+ + 3-Oxo-glutaryl-[acyl-carrier protein] methyl ester -> NADP + 3-Hydroxyglutaryl-[acyl-carrier protein] methyl ester  (cytosol)

482. 3-Oxo-glutaryl-[ACP] methyl ester dehydratase (ijo1366_OGMEACPD)
   3-Hydroxyglutaryl-[acyl-carrier protein] methyl ester -> H2O + Enoylglutaryl-[acyl-carrier protein] methyl ester  (cytosol)

483. Enoylglutaryl-[ACP] methyl ester reductase (ijo1366_EGMEACPR)
   NADPH + H+ + Enoylglutaryl-[acyl-carrier protein] methyl ester -> NADP + Glutaryl-[acyl-carrier protein] methyl ester  (cytosol)

484. 3-Oxo-pimeloyl-[ACP] methyl ester synthase (ijo1366_OPMEACPS)
   H+ + Malonyl-acyl-carrierprotein- + Glutaryl-[acyl-carrier protein] methyl ester -> CO2 + ACP + 3-Oxo-pimeloyl-[acyl-carrier protein] methyl ester  (cytosol)

485. 3-Oxo-pimeloyl-[ACP] methyl ester reductase (ijo1366_OPMEACPR)
   NADPH + H+ + 3-Oxo-pimeloyl-[acyl-carrier protein] methyl ester -> NADP + 3-Hydroxypimeloyl-[acyl-carrier protein] methyl ester  (cytosol)